One subsystem of filtered-Reactions.tbl (DriesClose/Validation-PaRMMoSaHN), a genome-scale metabolic model of an organism or community that the file does not name: 12 reactions and 4 genes.

1. Cystathionine L-homocysteine-lyase (deaminating), EC 4.4.1.13, 4.4.1.6, 4.4.1.8
   H2O + Cystathionine → Pyruvate + NH3 + Homocysteine  (cytosol)
   Genes: KMAKEL_01360 or KMAKEL_12675

2. L-Cystine L-Cysteine-lyase (deaminating), EC 4.4.1.1, 4.2.1.15
   H2O + L-Cystine ⇌ Pyruvate + NH3 + Thiocysteine  (cytosol)
   Genes: KMAKEL_01360 or KMAKEL_02960 or KMAKEL_12675

3. O3-Acetyl-L-serine acetate-lyase (adding hydrogen sulfide), EC 2.5.1.47
   O-Acetyl-L-serine + H2S2O3 ⇌ H+ + Acetate + S-sulfocysteine  (cytosol)
   Genes: KMAKEL_12665

4. cysteine synthase (Selenide), EC 2.5.1.47
   O-Acetyl-L-serine + Selenide ⇌ H+ + Acetate + L-Selenocysteine  (cytosol)
   Genes: KMAKEL_12665

5. O3-Acetyl-L-serine acetate-lyase (adding hydrogen sulfide), EC 2.5.1.47
   O-Acetyl-L-serine + Selenide → H+ + Acetate + Selenocysteine  (cytosol)
   Genes: KMAKEL_12665

6. Selenocystathionine L-homocysteine-lyase (deaminating), EC 4.4.1.13, 4.4.1.6, 4.4.1.8
   H2O + Selenocystathionine → Pyruvate + NH3 + Selenohomocysteine  (cytosol)
   Genes: KMAKEL_01360 or KMAKEL_12675

7. O3-acetyl-L-serine:thiosulfate 2-amino-2-carboxyethyltransferase (reducing, L-cysteine-forming), EC 2.5.1.49
   O-Acetyl-L-serine + H2S2O3 + trdrd → H+ + Acetate + L-Cysteine + Sulfite + trdox  (cytosol)
   Genes: KMAKEL_01360 or KMAKEL_02960 or KMAKEL_12665 or KMAKEL_12675

8. L-Cysteine hydrogen-sulfide-lyase (deaminating; pyruvate-forming), EC 4.4.1.1, 4.2.1.15
   H2O + L-Cysteine → Pyruvate + H+ + NH3 + H2S  (cytosol)
   Genes: KMAKEL_01360 or KMAKEL_02960 or KMAKEL_12675

9. O3-acetyl-L-serine:hydrogen-sulfide 2-amino-2-carboxyethyltransferase, EC 2.5.1.47
   H2S + O-Acetyl-L-serine → Acetate + L-Cysteine  (cytosol)
   Genes: KMAKEL_12665

10. S-Alkyl-L-cysteine alkylthiol-lyase (deaminating), EC 4.4.1.13, 4.4.1.6, 4.4.1.8
   H+ + H2O + S-Alkyl-L-cysteine → Pyruvate + NH3 + Alkyl thiol  (cytosol)
   Genes: KMAKEL_01360 or KMAKEL_12675

11. RS-CH2-CH(NH3+)COO- thiol-lyase (deaminating), EC 4.4.1.13, 4.4.1.6, 4.4.1.8
   H+ + H2O + S-Aryl-L-cysteine → Pyruvate + NH3 + RSH  (cytosol)
   Genes: KMAKEL_01360 or KMAKEL_12675

12. L-cystathionine L-homocysteine-lyase (deaminating; pyruvate-forming), EC 4.4.1.13, 4.4.1.6, 4.4.1.8
   H2O + (2R)-2-azaniumyl-4-{[(2R)-2-azaniumyl-2-carboxylatoethyl]sulfanyl}butanoate → Pyruvate + NH3 + Homocysteine  (cytosol)
   Genes: KMAKEL_01360 or KMAKEL_12675

Genes: KMAKEL_01360, KMAKEL_02960, KMAKEL_12675, KMAKEL_12665

Subsystem: seleno-amino acid biosynthesis (plants)